AGORA 1.03 Providencia rettgeri DSM 1131: beta-Alanine metabolism
Organism: Providencia rettgeri DSM 1131
3 reactions and 3 genes.

- 4-Aminobutanal + H2O + NAD+ => 4-Aminobutanoate + 2 H+ + NADH in the cytosol. Aminobutyraldehyde Dehydrogenase (EC 1.2.1.-, 1.2.1.19, 1.2.1.3), encoded by 521000.6.peg.1961 or 521000.6.peg.3389.
- 4-Aminobutanal + H2O + NADP+ <=> 4-Aminobutanoate + 2 H+ + NADPH in the cytosol. 4-Aminobutyraldehyde:nad[c]+ oxidoreductase, encoded by 521000.6.peg.1961 or 521000.6.peg.3389.
- L-aspartate(1-) + H+ => beta-alanine + CO2 in the cytosol. Aspartate 1-Decarboxylase (EC 4.1.1.11, 4.1.1.15), encoded by 521000.6.peg.1079.

Genes: 521000.6.peg.1961, 521000.6.peg.3389, 521000.6.peg.1079